One subsystem of AGORA 1.03 Streptococcus oralis Uo5, a genome-scale metabolic model of Streptococcus oralis Uo5: 22 reactions and 16 genes.

reaction | equation | compartment | EC | gene rule | PMID
Methyltransferase | 5 Methyltetrahydropteroyltri L glutamate + S-Adenosyl-L-homocysteine + proton <-> S-Adenosyl-L-methionine + Tetrahydropteroyltri L glutamate | cytosol | - | g.3717.peg.226 | -
S-adenosylhomocysteine nucleosidase reversible | S-Adenosyl-L-homocysteine + Water <-> Adenine + S-Ribosyl-L-homocysteine | cytosol | 3.2.2.9 | g.3717.peg.351 and g.3717.peg.351 | -
ribosylhomocysteinase | Water + S-Ribosyl-L-homocysteine -> L-homocysteine + D-ribose | cytosol | - | - | -
O-Acetyl-L-homoserine acetate-lyase | O-Acetyl-L-homoserine + Reduced thioredoxin + thiosulfate(2-) <-> acetate + proton + L-homocysteine + Sulfite + Oxidized thioredoxin | cytosol | - | 927666.3.peg.763 | -
cysteine synthase (Thiosulfate) | O-Acetyl-L-serine + Reduced thioredoxin + thiosulfate(2-) <-> acetate + L-cysteine + proton + Sulfite + Oxidized thioredoxin | cytosol | - | 927666.3.peg.1819 | -
Cysteine Desulfhydrase | L-cysteine + Water -> Hydrogen sulfide + Ammonium + pyruvate | cytosol | 4.4.1.1, 4.4.1.28, 4.4.1.8 | g.3717.peg.1501 | -
O-acetylhomoserine (thiol)-lyase | O-Acetyl-L-homoserine + Hydrogen sulfide -> acetate + proton + L-homocysteine | cytosol | 2.5.1.49 | 927666.3.peg.763 | -
Cystathionine Beta-Synthase | L-homocysteine + L-serine -> L-cystathionine + Water | cytosol | 4.2.1.22 | - | -
Cystathionine G-Lyase | L-cystathionine + Water -> 2-Oxobutanoate + L-cysteine + Ammonium | cytosol | 4.4.1.1 | - | -
O-succinylhomoserine lyase (elimination), reversible | Water + O-Succinyl-L-homoserine <-> 2-Oxobutanoate + proton + Ammonium + Succinate | cytosol | 2.5.1.48, 4.2.99.9, 4.3.1 | g.3717.peg.1589 | -
O-succinylhomoserine lyase reversible | L-cysteine + O-Succinyl-L-homoserine <-> L-cystathionine + proton + Succinate | cytosol | - | 927666.3.peg.585 | -
cystathionine b-lyase | L-cystathionine + Water -> L-homocysteine + Ammonium + pyruvate | cytosol | 4.4.1.8 | 927666.3.peg.618 | -
5 methyltetrahydropteroyltriglutamate homocysteine S methyltransferase | 5 Methyltetrahydropteroyltri L glutamate + L-homocysteine -> L-methionine + Tetrahydropteroyltri L glutamate | cytosol | - | 927666.3.peg.1407 | -
Methionine Adenosyltransferase | ATP + Water + L-methionine -> S-Adenosyl-L-methionine + hydrogenphosphate + Diphosphate | cytosol | 2.5.1.6 | g.3717.peg.635 | -
O-Acetyl-L-homoserine succinate-lyase (adding cysteine) | O-Acetyl-L-homoserine + L-cysteine -> acetate + L-cystathionine + proton | cytosol | 2.5.1.48 | 927666.3.peg.585 | -
cysteine synthase | O-Acetyl-L-serine + Hydrogen sulfide -> acetate + L-cysteine + proton | cytosol | 2.5.1.47, 2.5.1.65 | 927666.3.peg.1819 | -
O-succinylhomoserine lyase (H2S), irreversible | Hydrogen sulfide + O-Succinyl-L-homoserine -> proton + L-homocysteine + Succinate | cytosol | 2.5.1.-, 2.5.1.48 | 927666.3.peg.585 | -
S-ribosylhomocysteine cleavage enzyme | S-Ribosyl-L-homocysteine -> 4,5-dihydroxy-2,3-pentanedione + L-homocysteine | cytosol | 4.4.1.21 | g.3717.peg.53 | -
homoserine O-succinyltransferase | L-homoserine + Succinyl-CoA -> Coenzyme A + O-Succinyl-L-homoserine | cytosol | 2.3.1.46 | 927666.3.peg.1343 | -
3-Mercaptolactate:NAD+ Oxidoreductase | 3-Mercaptolactate + Nicotinamide adenine dinucleotide <-> proton + 3-mercaptopyruvate + Nicotinamide adenine dinucleotide - reduced | cytosol | - | g.3717.peg.1560 | -
Serine acetyltransferase (EC 2.3.1.30) | Acetyl-CoA + L-serine -> O-Acetyl-L-serine + Coenzyme A | cytosol | - | 927666.3.peg.1403 | -
L-Serine Ammonia-Lyase Ec:4.3.1.17 | L-serine -> Ammonium + pyruvate | cytosol | - | g.3717.peg.98 and g.3717.peg.680 | -

Genes: g.3717.peg.226, g.3717.peg.351, 927666.3.peg.763, g.3717.peg.1501, 927666.3.peg.1819, 927666.3.peg.618, 927666.3.peg.1343, g.3717.peg.1560, g.3717.peg.635, 927666.3.peg.585, 927666.3.peg.1407, g.3717.peg.53, 927666.3.peg.1403, g.3717.peg.1589, g.3717.peg.98, g.3717.peg.680

Subsystem: Methionine and cysteine metabolism